Path2Models BMID000000140879: Phenylalanine, tyrosine and tryptophan biosynthesis
Organism: Wigglesworthia glossinidia brevipalpis
9 reactions and 3 genes.
The model assigns no subsystems; reactions are grouped by the KEGG pathway of their KEGG reaction, so a group may be only a fragment of its pathway. Arrows are two-way because the pipeline did not curate directions.

1. Phosphoenolpyruvate:D-erythrose-4-phosphate C-(1-carboxyvinyl)transferase (phosphate hydrolysing, 2-carboxy-2-oxoethyl-forming) (MNXR1486_i), EC 2.5.1.54, 4.1.2.15
   H2O + D-erythrose 4-phosphate(2-) + phosphoenolpyruvate <=> 7-phospho-2-dehydro-3-deoxy-D-arabino-heptonate + phosphate  (intracellular)
   Genes: WGLp236

2. ATP:shikimate 3-phosphotransferase (MNXR4842_i), EC 2.7.1.71
   H(+) + 3-phosphoshikimate + ADP <=> ATP + shikimate  (intracellular)
   Genes: WGLp578

3. L-Phenylalanine:2-oxoglutarate aminotransferase (MNXR32168_i), EC 2.6.1.1, 2.6.1.24, 2.6.1.42, 2.6.1.5, 2.6.1.57, 2.6.1.58, 2.6.1.60, 2.6.1.7, 2.6.1.9
   2-oxoglutarate + L-phenylalanine <=> keto-phenylpyruvate + L-glutamate  (intracellular)
   Genes: WGLp124

4. L-tyrosine:2-oxoglutarate aminotransferase (MNXR32524_i), EC 2.6.1.1, 2.6.1.5, 2.6.1.57, 2.6.1.9
   2-oxoglutarate + L-tyrosine zwitterion <=> 3-(4-hydroxyphenyl)pyruvate + L-glutamate  (intracellular)
   Genes: WGLp124

5. L-Tyrosine:oxygen oxidoreductase (deaminating) (MNXR14134_i), EC 1.4.3.2
   H(+) + H2O + dioxygen + L-tyrosine zwitterion <=> H(+) + NH4(+) + 3-(4-hydroxyphenyl)pyruvate + hydrogen peroxide  (intracellular)
   Genes: WGLp124

6. L-tyrosine:pyruvate aminotransferase (MNXR18726_i), EC 2.6.1.58
   pyruvate + L-tyrosine zwitterion <=> 3-(4-hydroxyphenyl)pyruvate + L-alanine zwitterion  (intracellular)
   Genes: WGLp124

7. L-phenylalanine:pyruvate aminotransferase (MNXR8072_i), EC 2.6.1.58
   pyruvate + L-phenylalanine <=> keto-phenylpyruvate + L-alanine zwitterion  (intracellular)
   Genes: WGLp124

8. L-phenylalanine:NAD+ oxidoreductase (deaminating) (MNXR7121_i), EC 1.4.1.20, 1.4.1.9
   H2O + NAD(+) + L-phenylalanine <=> H(+) + NADH(2-) + NH4(+) + keto-phenylpyruvate  (intracellular)
   Genes: WGLp124

9. L-Phenylalanine:oxygen oxidoreductase (deaminating) (MNXR10200_i), EC 1.4.3.2
   H2O + dioxygen + L-phenylalanine <=> NH4(+) + keto-phenylpyruvate + hydrogen peroxide  (intracellular)
   Genes: WGLp124

Genes: WGLp236, WGLp578, WGLp124